# De Novo Triacylglycerol Biosynthesis TG(16:1(9Z)/22:0/22:1(13Z)) (SMP0089769, PW090789)

Organism: Rattus norvegicus
Category: Metabolic
Propagated by homology from PW022142

## Reactions and transport
1. NADH + Dihydroxyacetone phosphate + Hydrogen Ion => NAD + Glycerol 3-phosphate; catalyst: Glycerol-3-phosphate dehydrogenase [NAD(+)], cytoplasmic (Gpd1l)
2. Palmitoleyl-CoA + Glycerol 3-phosphate => Coenzyme A + LPA(16:1(9Z)/0:0); catalyst: Glycerol-3-phosphate acyltransferase 2, mitochondrial (Gpat2)
3. Transport: LPA(16:1(9Z)/0:0) [Mitochondrial Outer Membrane] => LPA(16:1(9Z)/0:0) [Endoplasmic Reticulum Membrane]
4. LPA(16:1(9Z)/0:0) + Docosanoyl-CoA => Coenzyme A + PA(16:1(9Z)/22:0); catalyst: 1-acylglycerol-3-phosphate O-acyltransferase 1
5. Water + PA(16:1(9Z)/22:0) => DG(16:1(9Z)/22:0/0:0) + Phosphate; catalyst: Lipin 2
6. DG(16:1(9Z)/22:0/0:0) + Erucoyl-CoA => Coenzyme A + TG(16:1(9Z)/22:0/22:1(13Z)); catalyst: Diacylglycerol O-acyltransferase (Dgat1)

## Linked pathways
Glycolysis via Dihydroxyacetone phosphate

## Proteins
Glycerol-3-phosphate dehydrogenase [NAD(+)] (Gpd1l, D3ZAP9); Glycerol-3-phosphate acyltransferase 2, mitochondrial (Gpat2, D3ZI76); 1-acylglycerol-3-phosphate O-acyltransferase 1; Lipin 2; Diacylglycerol O-acyltransferase 1 (Dgat1, Q9ERM3)

## Metabolites
Coenzyme A; DG(16:1(9Z)/22:0/0:0); Dihydroxyacetone phosphate; Docosanoyl-CoA; Erucoyl-CoA; Glycerol 3-phosphate; Hydrogen Ion; LPA(16:1(9Z)/0:0); NAD; NADH; PA(16:1(9Z)/22:0); Palmitoleyl-CoA; Phosphate; TG(16:1(9Z)/22:0/22:1(13Z)); Water

## Description
A triglyceride (TG, triacylglycerol, TAG, or triacylglyceride) is an ester derived from glycerol and three fatty acids. Triglycerides are the main constituents of body fat in humans and other animals, as well as vegetable fat. They are also present in the blood to enable the bidirectional transference of adipose fat and blood glucose from the liver, and are a major component of human skin oils (Wikipedia). De novo biosynthesis of triglycerides is also known as the phosphatidic acid pathway, and it is mainly associated with the liver and adipose tissue. All membrane-localized enzymes are coloured dark green in the image. First, dihydroxyacetone phosphate (or glycerone phosphate) from glycolysis is used by the cytosolic enzyme glycerol-3-phosphate dehydrogenase [NAD(+)] to synthesize sn-glycerol 3-phosphate. Second, the mitochondrial outer membrane enzyme glycerol-3-phosphate acyltransferase esterifies an acyl-group to the sn-1 position of sn-glycerol 3-phosphate to form 1-acyl-sn-glycerol 3-phosphate (lysophosphatidic acid or LPA). The next three steps are localized to the endoplasmic reticulum membrane. The enzyme 1-acyl-sn-glycerol-3-phosphate acyltransferase converts LPA into phosphatidic acid (1,2-diacyl-sn-glycerol 3-phosphate) by esterifying an acyl-group to the sn-2 position of the glycerol backbone. Next, magnesium-dependent phosphatidate phosphatase catalyzes the conversion of phosphatidic acid into diacylglycerol. Last, the enzyme diacylglycerol O-acyltransferase synthesizes triacylglycerol from diacylglycerol and a fatty acyl-CoA.